AGORA2 Lactobacillus plantarum IPLA88: Glycine, serine, alanine, and threonine metabolism
Organism: Lactobacillus plantarum IPLA88
17 reactions and 27 genes.
Reactions are grouped by the subsystem they have in other AGORA2 strains.

reaction | equation | compartment | EC | gene rule | PMID
ASPKi: aspartate kinase, irreversible | L-aspartate + ATP => 4-Phospho-L-aspartate + ADP | cytoplasm | - | 1328309.5.208.peg or 1328309.5.3029.peg | -
ASAD: aspartate-semialdehyde dehydrogenase | L-Aspartate 4-semialdehyde + NADP+ + phosphate <=> 4-Phospho-L-aspartate + H+ + NADPH | cytoplasm | 1.2.1.11 | 1328309.5.3123_2.peg | -
CHOLD: choline dehydrogenase | Choline + NAD+ => betaine aldehyde + H+ + NADH | cytoplasm | 1.1.1.-, 1.1.1.1 | L103_RS01535 or L103_RS08545 or WP_033099008.1 or L103_RS10950 or L103_RS13905 or C7M33_RS09815 or WP_003645142.1 or L103_RS07210 or C7M33_RS01395 | -
GCCb: glycine cleavage complex | S-Aminomethyldihydrolipoylprotein + 5,6,7,8-Tetrahydrofolate => Dihydrolipolprotein + 5,10-Methylenetetrahydrofolate + Ammonium | cytoplasm | 2.1.2.10 | (L103_RS07100 and unknown gene) or L103_RS10420 or purN | -
GCCc: glycine-cleavage complex | Dihydrolipolprotein + NAD+ => H+ + Lipoylprotein + NADH | cytoplasm | 1.8.1.4 | (L103_RS07100 and unknown gene) or (L103_RS07100 and unknown genes | -
GHMT2r: Glycine Hydroxymethyltransferase, Reversible | L-serine + 5,6,7,8-Tetrahydrofolate <=> Glycine + H2O + 5,10-Methylenetetrahydrofolate | cytoplasm | 2.1.2.1 | 1328309.5.1651.peg | -
GLYD: glycerate dehydrogenase | H+ + 3-hydroxypyruvate + NADH <=> D-glycerate + NAD+ | cytoplasm | 1.1.1.29 | L103_RS02310 or L103_RS02310 or L103_RS02310 | -
GLYDy: Glycerate dehydrogenase (NADP) | H+ + 3-hydroxypyruvate + NADPH <=> D-glycerate + NADP+ | cytoplasm | 1.1.1.79, 1.1.1.81 | L103_RS02310 or L103_RS02310 | -
HSDx: homoserine dehydrogenase (NADH) | L-homoserine + NAD+ <=> L-Aspartate 4-semialdehyde + H+ + NADH | cytoplasm | 1.1.1.3 | 1328309.5.1437.peg or 1328309.5.2595.peg | -
HSDy: homoserine dehydrogenase (NADPH) | L-homoserine + NADP+ <=> L-Aspartate 4-semialdehyde + H+ + NADPH | cytoplasm | 1.1.1.3 | 1328309.5.1437.peg or 1328309.5.2595.peg | -
HSK: homoserine kinase | ATP + L-homoserine => ADP + H+ + O-phosphonato-L-homoserine(2-) | cytoplasm | 2.7.1.39 | 1328309.5.2596_6.peg | -
THRS: Threonine Synthase | H2O + O-phosphonato-L-homoserine(2-) => phosphate + L-threonine | cytoplasm | 4.2.3.1 | 1328309.5.2724.peg | -
PGCDr: 3-Phospho-D-glycerateNAD+ 2-oxidoreductase | 3-Phospho-D-glycerate + NAD+ <=> 3-phosphonatooxypyruvate(3-) + H+ + NADH | cytoplasm | 1.1.1.95 | 1328309.5.2751.peg or 1328309.5.589.peg | -
PSERT: Phosphoserine Transaminase | 3-phosphonatooxypyruvate(3-) + L-glutamate => 2-Oxoglutarate + O-Phospho-L-serine | cytoplasm | 2.6.1.52 | 1328309.5.590_2.peg | -
PSP_L: Phosphoserine Phosphatase (L-Serine) | H2O + O-Phospho-L-serine => phosphate + L-serine | cytoplasm | 3.1.3.3 | - | -
CYSTS2: L-Serine hydro-lyase (adding homocysteine) | Hydrogen sulfide + L-serine => L-cysteine + H2O | cytoplasm | - | L103_RS03175 | -
SERD_D: d_Serine deaminase | D-serine => Ammonium + Pyruvate | cytoplasm | 4.3.1.18 | WP_015825837.1 or L103_RS13310 | -

Genes: 1328309.5.3123_2.peg, 1328309.5.208.peg, 1328309.5.3029.peg, L103_RS01535, L103_RS08545, WP_033099008.1, L103_RS10950, L103_RS13905, C7M33_RS09815, WP_003645142.1, L103_RS07210, C7M33_RS01395, L103_RS03175, L103_RS07100, L103_RS10420, purN, 1328309.5.1651.peg, L103_RS02310, 1328309.5.1437.peg, 1328309.5.2595.peg, 1328309.5.2596_6.peg, 1328309.5.2751.peg, 1328309.5.589.peg, 1328309.5.590_2.peg, WP_015825837.1, L103_RS13310, 1328309.5.2724.peg